NT5075 (franciscozorrilla/melanie_screen_GEMs): Glycolysis / Gluconeogenesis
Organism: an organism or community that the file does not name
21 reactions and 30 genes.
The model file names no subsystems; reactions are grouped by the subsystem or pathway that their identifiers have in BiGG, VMH, KEGG or MetaCyc, so a group may be only a fragment of its pathway.

1. Alcohol dehydrogenase (ethanol, NADP) (ALCD2y), EC 1.1.1.1, 1.1.1.184, 1.1.1.2
   Ethanol + NADP+ <=> Acetaldehyde + H+ + NADPH  (cytosol)
   Genes: NC_012778_1_1404

2. Enolase (ENO), EC 4.2.1.11
   D-Glycerate 2-phosphate <=> H2O + Phosphoenolpyruvate  (cytosol)
   Genes: NC_012778_1_1314

3. Pyruvate kinase (PYK), EC 2.7.1.40
   ADP + H+ + Phosphoenolpyruvate => ATP + Pyruvate  (cytosol)
   Genes: NC_012778_1_1061

4. L-lactate dehydrogenase (LDH_L), EC 1.1.1.27
   L-Lactate + NAD+ <=> H+ + NADH + Pyruvate  (cytosol)
   Genes: NC_012780_1_21

5. Glucose 6 phosphate isomerase (G6PI3), EC 5.3.1.9
   Beta D glucose 6 phosphate <=> D-Fructose 6-phosphate  (cytosol)
   Genes: NC_012778_1_39

6. Fructose 6-phosphate aldolase (F6PA), EC 4.1.2
   D-Fructose 6-phosphate <=> Dihydroxyacetone + Glyceraldehyde 3-phosphate  (cytosol)

7. Fructose-bisphosphate aldolase (FBA), EC 4.1.2.13
   D-Fructose 1,6-bisphosphate <=> Dihydroxyacetone phosphate + Glyceraldehyde 3-phosphate  (cytosol)
   Genes: NC_012778_1_1723

8. Triose-phosphate isomerase (TPI), EC 5.3.1.1
   Dihydroxyacetone phosphate <=> Glyceraldehyde 3-phosphate  (cytosol)
   Genes: NC_012778_1_1115

9. Glyceraldehyde-3-phosphate dehydrogenase (GAPD), EC 1.2.1.59
   Glyceraldehyde 3-phosphate + NAD+ + Phosphate <=> 3-Phospho-D-glyceroyl phosphate + H+ + NADH  (cytosol)
   Genes: NC_012778_1_1117

10. Phosphoglycerate kinase (PGK), EC 2.7.2.3
   3-Phospho-D-glycerate + ATP <=> 3-Phospho-D-glyceroyl phosphate + ADP  (cytosol)
   Genes: NC_012778_1_1115 or NC_012778_1_1116

11. Phosphofructokinase (PFK), EC 2.7.1.11
   ATP + D-Fructose 6-phosphate => ADP + D-Fructose 1,6-bisphosphate + H+  (cytosol)
   Genes: NC_012778_1_1579 or NC_012778_1_437 or NC_012778_1_54

12. Fructose-bisphosphatase (FBP), EC 3.1.3.11
   D-Fructose 1,6-bisphosphate + H2O => D-Fructose 6-phosphate + Phosphate  (cytosol)
   Genes: NC_012780_1_430

13. Glucose-6-phosphate isomerase (PGI), EC 5.3.1.9
   D-Glucose 6-phosphate <=> D-Fructose 6-phosphate  (cytosol)
   Genes: NC_012778_1_39

14. Phosphoglycerate mutase (PGM), EC 5.4.2.12
   D-Glycerate 2-phosphate <=> 3-Phospho-D-glycerate  (cytosol)
   Genes: NC_012778_1_1114 or NC_012778_1_269 or NC_012778_1_330 or NC_012780_1_514

15. Glucose-6-phosphate phosphatase (G6PP), EC 3.1.3.9
   D-Glucose 6-phosphate + H2O => D-Glucose + Phosphate  (cytosol)
   Genes: NC_012778_1_1147 or NC_012780_1_319

16. Hexokinase (D-glucose:ATP) (HEX1), EC 2.7.1.2
   ATP + D-Glucose => ADP + D-Glucose 6-phosphate + H+  (cytosol)
   Genes: NC_012778_1_1876 or NC_012778_1_571

17. 1,4-alpha-glucan branching enzyme (glycogen -> bglycogen) (GLBRAN2), EC 2.4.1.18
   Glycogen => Branching glycogen  (cytosol)
   Genes: NC_012778_1_1920 or NC_012778_1_708

18. Glycogen phosphorylase (GLCP2), EC 2.4.1.1
   Branching glycogen + Phosphate => D-Glucose 1-phosphate  (cytosol)
   Genes: NC_012778_1_1610 or NC_012778_1_34

19. Glucose-1-phosphate adenylyltransferase (GLGC), EC 2.7.7.27
   ATP + D-Glucose 1-phosphate + H+ => ADPglucose + Diphosphate  (cytosol)
   Genes: NC_012778_1_1802 or NC_012778_1_1803 or NC_012778_1_96

20. Glycogen synthase (ADPGlc) (GLCS1), EC 2.4.1.21
   ADPglucose => ADP + Glycogen + H+  (cytosol)
   Genes: NC_012778_1_1002 or NC_012778_1_115

21. Glycogen phosphorylase (GLCP)
   Glycogen + Phosphate => D-Glucose 1-phosphate  (cytosol)
   Genes: NC_012778_1_1610 or NC_012778_1_1920 or NC_012778_1_34

Genes: NC_012778_1_1404, NC_012778_1_1314, NC_012778_1_1723, NC_012780_1_430, NC_012778_1_39, NC_012778_1_1147, NC_012780_1_319, NC_012778_1_1117, NC_012778_1_1920, NC_012778_1_708, NC_012778_1_1610, NC_012778_1_34, NC_012778_1_1002, NC_012778_1_115, NC_012778_1_1802, NC_012778_1_1803, NC_012778_1_96, NC_012778_1_1876, NC_012778_1_571, NC_012780_1_21, NC_012778_1_1579, NC_012778_1_437, NC_012778_1_54, NC_012778_1_1115, NC_012778_1_1116, NC_012778_1_1114, NC_012778_1_269, NC_012778_1_330, NC_012780_1_514, NC_012778_1_1061